A KEGG organism pathway
Organism: Azoarcus sp. DN11 (Prokaryotes > Bacteria > Betaproteobacteria > Azoarcus)
Genes are placed on KEGG's reference pathway by orthology. The organism may not use every step.

Genes:
- CDA09_06845: flagellar hook-basal body complex protein FliE [K02408]
- CDA09_06830: flagellar M-ring protein FliF [K02409]
- CDA09_06825: flagellar motor switch protein FliG [K02410]
- CDA09_06820: flagellar assembly protein [K02411]
- fliI (CDA09_06815): flagellar protein export ATPase FliI [K02412; EC 7.4.2.8]
- fliJ (CDA09_06810): flagellar export protein FliJ [K02413]
- CDA09_06805: hypothetical protein [K02414]
- CDA09_06800: flagellar basal body protein FliL [K02415]
- CDA09_06795: flagellar motor switch protein FliM [K02416]
- CDA09_06790: flagellar motor switch protein FliN [K02417]
- fliO (CDA09_06785): flagellar biosynthetic protein FliO [K02418]
- fliP (CDA09_06780): flagellar biosynthetic protein FliP [K02419]
- fliQ (CDA09_06775): flagellar biosynthetic protein FliQ [K02420]
- fliR (CDA09_06770): flagellar biosynthetic protein FliR [K02421]
- flhA (CDA09_17335): flagellar biosynthesis protein FlhA [K02400]
- CDA09_17340: flagellar biosynthesis protein FlhB [K02401]
- CDA09_06705: flagella basal body P-ring formation protein FlgA [K02386]
- flgB (CDA09_06710): flagellar basal body rod protein FlgB [K02387]
- flgC (CDA09_06715): flagellar basal body rod protein FlgC [K02388]
- CDA09_06720: flagellar biosynthesis protein FlgD [K02389]
- flgE (CDA09_06725): flagellar hook protein FlgE [K02390]
- flgF (CDA09_06730): flagellar basal-body rod protein FlgF [K02391]
- flgG (CDA09_06735): flagellar basal-body rod protein FlgG [K02392]
- CDA09_06740: flagellar biosynthesis protein FlgH [K02393]
- CDA09_06745: flagellar biosynthesis protein FlgI [K02394]
- flgK (CDA09_06755): flagellar hook-associated protein FlgK [K02396]
- flgL (CDA09_06760): flagellar hook-associated protein 3 [K02397]
- CDA09_06890: flagellin [K02406]
- CDA09_06880: flagellar hook-associated protein [K02407]
- fliS (CDA09_06875): flagellar export chaperone FliS [K02422]
- CDA09_06870: flagellar protein FliT [K02423]
- motC (CDA09_17315): flagellar motor protein [K02556]
- motA (CDA09_05705): flagellar motor stator protein MotA [K02556]
- CDA09_17310: flagellar motor protein MotD [K02557]
- CDA09_05710: flagellar motor protein MotB [K02557]
- flgM (CDA09_06700): flagellar biosynthesis anti-sigma factor FlgM [K02398]
- CDA09_06695: flagellar protein FlgN [K02399]
- CDA09_03670: RNA polymerase sigma factor RpoD [K03086]
- CDA09_05695: flagellar transcriptional regulator FlhD [K02403]
- CDA09_05700: transcriptional regulator FlhC [K02402]
- CDA09_20845: RNA polymerase factor sigma-54 [K03092]
- CDA09_06840: sigma-54-dependent Fis family transcriptional regulator [K10943]
- CDA09_17320: RNA polymerase sigma factor FliA [K02405]

Name of this pathway: Flagellar assembly - Azoarcus sp. DN11
KEGG pathway azd02040
Class: Cellular Processes > Cell motility
